Benzoate degradation in Mycoplasma crocodyli (strain ATCC 51981 / MP145)
Subsystem of Path2Models BMID000000140651, a genome-scale metabolic model of Mycoplasma crocodyli (strain ATCC 51981 / MP145). It holds 1 reaction and 1 gene.
The model assigns no subsystems; reactions are grouped by the KEGG pathway of their KEGG reaction, so a group may be only a fragment of its pathway. Arrows are two-way because the pipeline did not curate directions.

- H(+) + NADH(2-) + acetyl-CoA(4-) ⇌ CoA + acetaldehyde + NAD(+) in the intracellular. acetaldehyde:NAD+ oxidoreductase (CoA-acetylating) (EC 1.2.1.10), encoded by MetaCyc_GI47_528_MONOMER.